Ubiquinone and other terpenoid-quinone biosynthesis in Nitrosococcus oceani ATCC 19707
Subsystem of Nitrosococcus oceani ATCC 19707 (ModelSEED/ProjectNotebooks), a genome-scale metabolic model of Nitrosococcus oceani ATCC 19707. It holds 10 reactions and 14 genes.
The model file names no subsystems; reactions are grouped by the subsystem or pathway that their identifiers have in BiGG, VMH, KEGG or MetaCyc, so a group may be only a fragment of its pathway.

1. chorismate pyruvate-lyase (4-hydroxybenzoate-forming) (rxn00966), EC 4.1.3.40
   Chorismate → Pyruvate + 4-Hydroxybenzoate  (cytosol)
   Genes: GAP

2. Hydroxybenzoate octaprenyltransferase (rxn03893), EC 2.5.1.-, 2.5.1.39
   4-Hydroxybenzoate + Farnesylfarnesylgeraniol → 3-Octaprenyl-4-hydroxybenzoate + PPi  (cytosol)
   Genes: peg_594

3. Octaprenyl-hydroxybenzoate decarboxylase (rxn03393), EC 4.1.1.-
   3-Octaprenyl-4-hydroxybenzoate + H+ → 2-Octaprenylphenol + CO2  (cytosol)
   Genes: peg_344 or peg_1586

4. rxn03394, EC 1.14.13.-
   2-Octaprenylphenol + O2 + H+ + NADPH → 2-Octaprenyl-6-hydroxyphenol + H2O + NADP  (cytosol)
   Genes: peg_1585

5. 2-octaprenyl-6-hydroxyphenol methylase (rxn03395), EC 2.1.1.222
   2-Octaprenyl-6-hydroxyphenol + S-Adenosyl-L-methionine ⇌ S-Adenosyl-homocysteine + 2-Octaprenyl-6-methoxyphenol + H+  (cytosol)
   Genes: peg_1536

6. 3-demethylubiquinone-9 3-o-methyltransferase (rxn11946), EC 2.1.1.64
   S-Adenosyl-L-methionine + 2-Octaprenyl-3-methyl-5-hydroxy-6-methoxy-1,4-benzoquinone ⇌ S-Adenosyl-homocysteine + Ubiquinone-8  (cytosol)
   Genes: peg_1536

7. L-Tyrosine:2-oxoglutarate aminotransferase (rxn00527), EC 2.6.1.1, 2.6.1.5, 2.6.1.57
   L-Tyrosine + 2-Oxoglutarate ⇌ p-hydroxyphenylpyruvate + L-Glutamate  (cytosol)
   Genes: peg_6 and peg_2925

8. rxn03397, EC 2.1.1.201
   2-Octaprenyl-6-methoxy-1,4-benzoquinone + S-Adenosyl-L-methionine → S-Adenosyl-homocysteine + 2-Octaprenyl-3-methyl-6-methoxy-1,4-benzoquinone + H+  (cytosol)
   Genes: peg_1583 or peg_1707 or peg_2916 or peg_1027

9. 2-Octaprenyl-3-methyl-6-methoxy-1,4-benzoquinone ,NADPH2:oxygen (rxn04139), EC 1.14.13.-
   2-Octaprenyl-3-methyl-6-methoxy-1,4-benzoquinone + O2 + NADPH → H2O + NADP + 2-Octaprenyl-3-methyl-5-hydroxy-6-methoxy-1,4-benzoquinone  (cytosol)
   Genes: peg_2342 or peg_1134

10. rxn04674, EC 2.1.1.163
   Demethylphylloquinone + S-Adenosyl-L-methionine → S-Adenosyl-homocysteine + Vitamin K1 + H+  (cytosol)
   Genes: peg_1583 or peg_1707 or peg_2916 or peg_1027

Genes: GAP, peg_6, peg_2925, peg_594, peg_2342, peg_1134, peg_1536, peg_1585, peg_344, peg_1586, peg_1583, peg_1707, peg_2916, peg_1027